Cardiolipin Biosynthesis CL(18:2(9Z,12Z)/18:2(9Z,12Z)/22:0/22:0) (SMP0081935, PW082951)

Organism: Arabidopsis thaliana
Category: Metabolite Pathway / Metabolic

Summary:
Cardiolipin (CL) is an important component of the inner mitochondrial membrane, and it is essential for the optimal function of numerous enzymes that are involved in mitochondrial energy metabolism (Wikipedia). Cardiolipin biosynthesis occurs mainly in the mitochondria. All membrane-localized enzymes are coloured dark green in the image. First, dihydroxyacetone phosphate (or glycerone phosphate) from glycolysis is used by the chloroplastic enzyme glycerol-3-phosphate dehydrogenase [NAD(+)] to synthesize sn-glycerol 3-phosphate. Second, the mitochondrial enzyme glycerol-3-phosphate acyltransferase esterifies an acyl-group to the sn-1 position of sn-glycerol 3-phosphate to form 1-acyl-sn-glycerol 3-phosphate (lysophosphatidic acid or LPA). Third, the enzyme 1-acyl-sn-glycerol-3-phosphate acyltransferase converts LPA into phosphatidic acid (PA or 1,2-diacyl-sn-glycerol 3-phosphate) by esterifying an acyl-group to the sn-2 position of the glycerol backbone. PA is then transferred to the inner mitochondrial membrane to continue cardiolipin synthesis. Fourth, magnesium-dependent phosphatidate cytidylyltransferase catalyzes the conversion of PA into CDP-diacylglycerol. Fifth, CDP-diacylglycerol--glycerol-3-phosphate 3-phosphatidyltransferase synthesizes phosphatidylglycerophosphate (PGP). Sixth, phosphatidylglycerophosphatase and protein-tyrosine phosphatase dephosphorylates PGP to form phosphatidylglycerol (PG). Last, cardiolipin synthase catalyzes the synthesis of cardiolipin by transferring a phosphatidyl group from a second CDP-diacylglycerol to PG. It requires a divalent metal cation cofactor.

Reactions and transport:
1. NADH + Dihydroxyacetone phosphate + Hydrogen Ion => NAD + Glycerol 3-phosphate; enzyme: Glycerol-3-phosphate dehydrogenase [NAD(+)], chloroplastic (DHAPRD)
2. Linoleoyl-CoA + Glycerol 3-phosphate => Coenzyme A + LPA(18:2(9Z,12Z)/0:0); enzyme: glycerol-3-phosphate acyltransferase 1 (GPAT1)
3. Linoleoyl-CoA + LPA(18:2(9Z,12Z)/0:0) => Coenzyme A + PA(18:2(9Z,12Z)/18:2(9Z,12Z)); enzyme: 1-acyl-sn-glycerol-3-phosphate acyltransferase 3 (LPAT3)
4. Transport: PA(18:2(9Z,12Z)/18:2(9Z,12Z)) [Mitochondrial Outer Membrane] => PA(18:2(9Z,12Z)/18:2(9Z,12Z)) [Mitochondrial Inner Membrane]
5. Cytidine triphosphate + PA(18:2(9Z,12Z)/18:2(9Z,12Z)) => CDP-DG(18:2(9Z,12Z)/18:2(9Z,12Z)) + Pyrophosphate; enzyme: Phosphatidate cytidylyltransferase 1 (CDS1); EC 2.7.7.41
6. CDP-DG(18:2(9Z,12Z)/18:2(9Z,12Z)) + Glycerol 3-phosphate => Cytidine monophosphate + PGP(18:2(9Z,12Z)/18:2(9Z,12Z)); enzyme: CDP-diacylglycerol--glycerol-3-phosphate 3-phosphatidyltransferase 1, chloroplastic (PGP1); EC 2.7.8.5
7. Water + PGP(18:2(9Z,12Z)/18:2(9Z,12Z)) => Phosphate + PG(18:2(9Z,12Z)/18:2(9Z,12Z)); enzyme: Putative dual specificity protein phosphatase DSP8 (AT2G35680)
8. PG(18:2(9Z,12Z)/18:2(9Z,12Z)) + CDP-DG(22:0/22:0) => Cytidine monophosphate + CL(18:2(9Z,12Z)/18:2(9Z,12Z)/22:0/22:0); enzyme: Cardiolipin synthase (CMP-forming), mitochondrial (CLS)

Linked pathways:
Glycolysis via Dihydroxyacetone phosphate

Proteins:
Cardiolipin synthase (CMP-forming), mitochondrial (CLS, Q93YW7); Phosphatidate cytidylyltransferase 1 (CDS1, O04928); 1-acyl-sn-glycerol-3-phosphate acyltransferase 3 (LPAT3, Q9SYC8); Putative dual specificity protein phosphatase DSP8 (AT2G35680, Q9ZQP1); glycerol-3-phosphate acyltransferase 1 (GPAT1, Q9SHJ5); CDP-diacylglycerol--glycerol-3-phosphate 3-phosphatidyltransferase 1, chloroplastic (PGP1, O80952); Glycerol-3-phosphate dehydrogenase [NAD(+)] 1, chloroplastic (DHAPRD, Q9SCX9)

Metabolites:
CDP-DG(18:2(9Z,12Z)/18:2(9Z,12Z)); CDP-DG(22:0/22:0); CL(18:2(9Z,12Z)/18:2(9Z,12Z)/22:0/22:0); Coenzyme A; Cytidine monophosphate; Cytidine triphosphate; Dihydroxyacetone phosphate; Glycerol 3-phosphate; Hydrogen Ion; LPA(18:2(9Z,12Z)/0:0); Linoleoyl-CoA; NAD; NADH; PA(18:2(9Z,12Z)/18:2(9Z,12Z)); PG(18:2(9Z,12Z)/18:2(9Z,12Z)); PGP(18:2(9Z,12Z)/18:2(9Z,12Z)); Phosphate; Pyrophosphate; Water

References:
PMID 22409430, PMID 22303259, PMID 9628582, PMID 27862469, PMID 14593172, PMID 12897259, PMID 11130712, PMID 14993207, PMID 9085581, PMID 12068104, PMID 10617197